blankName (saracardoso/Metabolic_Models): Transport reactions (part 19 of 20)
Organism: Homo sapiens
4195 reactions and 608 genes.

reaction | equation | compartment | EC | gene rule | PMID
MAR06261 | prostaglandin B1 [cytosol] <=> prostaglandin B1 [extracellular] | several | - | SLC22A10 | 12883891, 12856180, 11023036, 1554704, 18021224, 4553030, 793184, 8725559, 8781017, 12739169
MAR06262 | prostaglandin B2 [cytosol] <=> prostaglandin B2 [extracellular] | several | - | SLC22A10 | 12883891, 12856180, 11023036, 1554704, 18021224, 4553030, 793184, 8725559, 8781017, 12739169
MAR06263 | prostaglandin C1 [cytosol] <=> prostaglandin C1 [extracellular] | several | - | SLC22A10 | 12883891, 12856180, 11023036, 1554704, 18021224, 4553030, 793184, 8725559, 8781017, 12739169
MAR06264 | prostaglandin C2 [cytosol] <=> prostaglandin C2 [extracellular] | several | - | SLC22A10 | 12883891, 12856180, 11023036, 1554704, 18021224, 4553030, 793184, 8725559, 8781017, 12739169
MAR06265 | prostaglandin D1 [cytosol] <=> prostaglandin D1 [extracellular] | several | - | SLC22A10 | 12883891, 12856180, 11023036, 1554704, 18021224, 4553030, 793184, 8725559, 8781017, 12739169
MAR06354 | deoxyinosine [extracellular] + Na+ [extracellular] => deoxyinosine [cytosol] + Na+ [cytosol] | several | - | SLC28A2 or SLC28A3 | 12856181, 10772724
MAR06369 | deoxyinosine [cytosol] => deoxyinosine [extracellular] | several | - | SLC29A1 or SLC29A2 | 12838422, 12006583, 14747464, 16595656, 17187757, 17279066, 7479738
MAR06365 | deoxyinosine [extracellular] + 2 Na+ [extracellular] => deoxyinosine [cytosol] + 2 Na+ [cytosol] | several | - | SLC28A3 | 12856181
MAR06392 | ATP [cytosol] + H2O [cytosol] + sulfotaurolithocholate [cytosol] => ADP [cytosol] + H+ [cytosol] + Pi [cytosol] + sulfotaurolithocholate [extracellular] | several | - | ABCC1 | 17404808
MAR09621 | Na+ [extracellular] + sulfotaurolithocholate [extracellular] => Na+ [cytosol] + sulfotaurolithocholate [cytosol] | several | - | SLC10A6 | -
MAR06991 | nitrite [cytosol] <=> nitrite [extracellular] | several | - | - | -
MAR12088: Nitrite Dioxide Transport, Assumed Diffusion | H+ [extracellular] + nitrite [extracellular] <=> H+ [cytosol] + nitrite [cytosol] | several | - | - | -
MAR07633 | 2 ATP [cytosol] + 2 H2O [cytosol] + 3 histamine [cytosol] => 2 ADP [cytosol] + 2 H+ [cytosol] + 3 histamine [extracellular] + 2 Pi [cytosol] | several | - | SLC18A1 or SLC18A2 | -
MAR07639 | D-aspartate [extracellular] + H+ [extracellular] + K+ [cytosol] + 3 Na+ [extracellular] => D-aspartate [cytosol] + H+ [cytosol] + K+ [extracellular] + 3 Na+ [cytosol] | several | - | SLC1A3 or SLC1A6 or SLC1A1 or SLC1A2 or SLC1A7 | -
MAR07640 | D-aspartate [cytosol] <=> D-aspartate [peroxisome] | several | - | - | -
MAR07809: D-Aspartate Transport, Extracellular | D-aspartate [cytosol] <=> D-aspartate [extracellular] | several | - | - | -
MAR07666 | biotin [extracellular] + H+ [extracellular] => biotin [cytosol] + H+ [cytosol] | several | - | SLC16A1 | -
MAR07665 | biotin [cytosol] <=> biotin [nucleus] | several | - | - | -
MAR00093: Biotin Reversible Transport via Proton Symport, Mitochondria | biotin [cytosol] + H+ [cytosol] <=> H+ [mitochondria] + biotin [mitochondria] | several | 3.5.1.12 | SLC16A1 | 12949353, 15121743, 16011464
MAR06870: Release of Biotin Across the Basolatral Membrane | biotin [cytosol] => biotin [extracellular] | several | - | - | 1953660, 21749321
MAR07667 | ATP [cytosol] + biotin [extracellular] + H2O [cytosol] + 2 Na+ [extracellular] => ADP [cytosol] + biotin [cytosol] + H+ [cytosol] + 2 Na+ [cytosol] + Pi [cytosol] | several | - | SLC5A6 | -
MAR09609 | biotin [extracellular] + 2 Na+ [extracellular] => biotin [cytosol] + 2 Na+ [cytosol] | several | - | SLC5A6 | -
MAR00094: Biotin Transport via Sodium Symport | ATP [cytosol] + biotin [extracellular] + H2O [cytosol] + Na+ [extracellular] => ADP [cytosol] + biotin [cytosol] + H+ [cytosol] + Na+ [cytosol] + Pi [cytosol] | several | - | SLC5A6 | 10329687, 10334869, 12646417, 15561972, 9516450
MAR00095: Biotin Uptake (Antiport) | biotin [extracellular] + H+ [cytosol] => biotin [cytosol] + H+ [extracellular] | several | - | SLC19A3 | 14770311, 15623830
MAR08015 | vitamin D3 [cytosol] => vitamin D3 [extracellular] | several | - | - | -
MAR08364 | acetone [extracellular] + H+ [extracellular] => acetone [cytosol] + H+ [cytosol] | several | - | SLC16A7 or SLC16A3 or SLC16A1 | -
MAR08365 | acetone [cytosol] + H+ [inner mitochondria] => acetone [mitochondria] + H+ [mitochondria] | several | - | SLC16A1 | -
MAR02222: Free Diffusion | acetone [mitochondria] => acetone [extracellular] | several | - | - | 4358819
MAR08922 | 2 ATP [cytosol] + 2 H2O [cytosol] + 3 L-metanephrine [cytosol] => 2 ADP [cytosol] + 2 H+ [cytosol] + 3 L-metanephrine [extracellular] + 2 Pi [cytosol] | several | - | - | -
MAR10480: Transport of Metanephrine | L-metanephrine [extracellular] <=> L-metanephrine [cytosol] | several | - | - | 24870542
MAR01518: Metanephrine Secretion via Secretory Vesicle (ATP Driven) | ATP [cytosol] + H2O [cytosol] + L-metanephrine [cytosol] => ADP [cytosol] + H+ [cytosol] + L-metanephrine [extracellular] + Pi [cytosol] | several | 1.1.1.37 | - | -
MAR08923 | ATP [cytosol] + H2O [cytosol] + phylloquinone [extracellular] => ADP [cytosol] + H+ [cytosol] + phylloquinone [cytosol] + Pi [cytosol] | several | - | - | -
MAR07659: Transport of Vitamin K into Lymph | phylloquinone [cytosol] => phylloquinone [extracellular] | several | - | - | 18841274
MAR08929 | D-proline [extracellular] + H+ [extracellular] => D-proline [cytosol] + H+ [cytosol] | several | - | SLC36A1 | -
MAR08928 | D-proline [cytosol] + H+ [cytosol] <=> D-proline [lysosome] + H+ [lysosome] | several | - | SLC36A1 | -
MAR08988: D-Proline Transport, Extracellular | D-proline [cytosol] <=> D-proline [extracellular] | several | - | - | -
MAR09178 | etiocholanolone [cytosol] <=> etiocholanolone [extracellular] | several | - | - | -
MAR09180 | D-ornithine [cytosol] <=> D-ornithine [extracellular] | several | - | - | -
MAR11844: Transport of Ornithine, Extracellular Space | D-ornithine [cytosol] + H+ [extracellular] <=> D-ornithine [extracellular] + H+ [cytosol] | several | - | - | 12807890
MAR09195 | creatinine [cytosol] <=> creatinine [extracellular] | several | - | SLC22A2 | -
MAR09619 | creatinine [extracellular] + H+ [extracellular] => creatinine [cytosol] + H+ [cytosol] | several | - | SLC47A1 or SLC47A2 | -
MAR02116 | vitamin D3 [cytosol] + H+ [inner mitochondria] => H+ [mitochondria] + vitamin D3 [mitochondria] | several | - | FOSL1 | -
MAR01822: Vitamin D3 Transport from Mitochondria | vitamin D3 [mitochondria] => vitamin D3 [cytosol] | several | - | - | -
MAR01823: Vitamin D3 Transport in Mitochondria | vitamin D3 [cytosol] => vitamin D3 [mitochondria] | several | - | - | -
MAR02127 | calcitriol [cytosol] <=> calcitriol [mitochondria] | several | - | - | -
MAR02141 | calcitriol + H+ + NADPH + O2 => calcitetrol + H2O + NADP+ | mitochondria | 1.14.13.126 | CYP24A1 | -
MAR04743 | 5-aminolevulinate [cytosol] <=> 5-aminolevulinate [mitochondria] | several | - | - | -
MAR06332 | ATP [mitochondria] + dADP [cytosol] => ATP [cytosol] + dADP [mitochondria] | several | - | SLC25A19 | 14598172
MAR07804 | dADP [mitochondria] + dCDP [cytosol] <=> dADP [cytosol] + dCDP [mitochondria] | several | - | SLC25A19 | -
MAR06335 | ADP [mitochondria] + dADP [cytosol] => ADP [cytosol] + dADP [mitochondria] | several | - | SLC25A19 | 14598172
MAR07806 | dADP [mitochondria] + dGDP [cytosol] <=> dADP [cytosol] + dGDP [mitochondria] | several | - | SLC25A19 | -
MAR07812 | dADP [cytosol] + dUDP [mitochondria] <=> dADP [mitochondria] + dUDP [cytosol] | several | - | SLC25A19 | -
MAR07820 | dADP [cytosol] + dTDP [mitochondria] <=> dADP [mitochondria] + dTDP [cytosol] | several | - | SLC25A19 | -
MAR07831 | dADP [mitochondria] + dUTP [cytosol] => dADP [cytosol] + dUTP [mitochondria] | several | - | SLC25A19 | -
MAR07838 | dADP [mitochondria] + dTTP [cytosol] => dADP [cytosol] + dTTP [mitochondria] | several | - | SLC25A19 | -
MAR07844 | dADP [mitochondria] + dCTP [cytosol] => dADP [cytosol] + dCTP [mitochondria] | several | - | SLC25A19 | -
MAR07847 | dADP [mitochondria] + dGTP [cytosol] => dADP [cytosol] + dGTP [mitochondria] | several | - | SLC25A19 | -
MAR07854 | dADP [mitochondria] + dATP [cytosol] => dADP [cytosol] + dATP [mitochondria] | several | - | SLC25A19 | -
MAR07808 | dTDP [cytosol] + dUDP [mitochondria] <=> dTDP [mitochondria] + dUDP [cytosol] | several | - | SLC25A19 | -
MAR07818 | dGDP [cytosol] + dTDP [mitochondria] <=> dGDP [mitochondria] + dTDP [cytosol] | several | - | SLC25A19 | -
MAR07810 | dGDP [cytosol] + dUDP [mitochondria] <=> dGDP [mitochondria] + dUDP [cytosol] | several | - | SLC25A19 | -
MAR07824 | dCDP [mitochondria] + dGDP [cytosol] <=> dCDP [cytosol] + dGDP [mitochondria] | several | - | SLC25A19 | -
MAR07814 | dCDP [cytosol] + dUDP [mitochondria] <=> dCDP [mitochondria] + dUDP [cytosol] | several | - | SLC25A19 | -
MAR07822 | dCDP [cytosol] + dTDP [mitochondria] <=> dCDP [mitochondria] + dTDP [cytosol] | several | - | SLC25A19 | -
MAR07830 | dATP [cytosol] + dCDP [mitochondria] => dATP [mitochondria] + dCDP [cytosol] | several | - | SLC25A19 | -
MAR07825 | ADP [mitochondria] + dCDP [cytosol] => ADP [cytosol] + dCDP [mitochondria] | several | - | SLC25A19 | -
MAR07832 | dCDP [mitochondria] + dUTP [cytosol] => dCDP [cytosol] + dUTP [mitochondria] | several | - | SLC25A19 | -
MAR07826 | ATP [mitochondria] + dCDP [cytosol] => ATP [cytosol] + dCDP [mitochondria] | several | - | SLC25A19 | -
MAR07840 | dCDP [mitochondria] + dTTP [cytosol] => dCDP [cytosol] + dTTP [mitochondria] | several | - | SLC25A19 | -
MAR07841 | dCDP [mitochondria] + dCTP [cytosol] => dCDP [cytosol] + dCTP [mitochondria] | several | - | SLC25A19 | -
MAR07852 | dCDP [mitochondria] + dGTP [cytosol] => dCDP [cytosol] + dGTP [mitochondria] | several | - | SLC25A19 | -
MAR07815 | ATP [mitochondria] + dTDP [cytosol] => ATP [cytosol] + dTDP [mitochondria] | several | - | SLC25A19 | -
MAR07827 | dTDP [mitochondria] + dUTP [cytosol] => dTDP [cytosol] + dUTP [mitochondria] | several | - | SLC25A19 | -
MAR07816 | ADP [mitochondria] + dTDP [cytosol] => ADP [cytosol] + dTDP [mitochondria] | several | - | SLC25A19 | -
MAR07836 | dTDP [mitochondria] + dTTP [cytosol] => dTDP [cytosol] + dTTP [mitochondria] | several | - | SLC25A19 | -
MAR07856 | dTDP [cytosol] <=> dTDP [nucleus] | several | - | - | -
MAR07848 | dATP [cytosol] + dTDP [mitochondria] => dATP [mitochondria] + dTDP [cytosol] | several | - | SLC25A19 | -
MAR07850 | dGTP [cytosol] + dTDP [mitochondria] => dGTP [mitochondria] + dTDP [cytosol] | several | - | SLC25A19 | -
MAR06334 | ATP [mitochondria] + dUDP [cytosol] => ATP [cytosol] + dUDP [mitochondria] | several | - | SLC25A19 | 14598172
MAR07828 | dUDP [mitochondria] + dUTP [cytosol] => dUDP [cytosol] + dUTP [mitochondria] | several | - | SLC25A19 | -
MAR06337 | ADP [mitochondria] + dUDP [cytosol] => ADP [cytosol] + dUDP [mitochondria] | several | - | SLC25A19 | 14598172
MAR07835 | dTTP [cytosol] + dUDP [mitochondria] => dTTP [mitochondria] + dUDP [cytosol] | several | - | SLC25A19 | -
MAR07858 | dUDP [cytosol] <=> dUDP [nucleus] | several | - | - | -
MAR07839 | dATP [cytosol] + dUDP [mitochondria] => dATP [mitochondria] + dUDP [cytosol] | several | - | SLC25A19 | -
MAR07842 | dCTP [cytosol] + dUDP [mitochondria] => dCTP [mitochondria] + dUDP [cytosol] | several | - | SLC25A19 | -
MAR07849 | dGTP [cytosol] + dUDP [mitochondria] => dGTP [mitochondria] + dUDP [cytosol] | several | - | SLC25A19 | -
MAR07829 | dGDP [mitochondria] + dUTP [cytosol] => dGDP [cytosol] + dUTP [mitochondria] | several | - | SLC25A19 | -
MAR06333 | ATP [mitochondria] + dGDP [cytosol] => ATP [cytosol] + dGDP [mitochondria] | several | - | SLC25A19 | 14598172
MAR07837 | dGDP [mitochondria] + dTTP [cytosol] => dGDP [cytosol] + dTTP [mitochondria] | several | - | SLC25A19 | -
MAR06336 | ADP [mitochondria] + dGDP [cytosol] => ADP [cytosol] + dGDP [mitochondria] | several | - | SLC25A19 | 14598172
MAR07843 | dCTP [cytosol] + dGDP [mitochondria] => dCTP [mitochondria] + dGDP [cytosol] | several | - | SLC25A19 | -
MAR07851 | dGDP [mitochondria] + dGTP [cytosol] => dGDP [cytosol] + dGTP [mitochondria] | several | - | SLC25A19 | -
MAR07853 | dATP [cytosol] + dGDP [mitochondria] => dATP [mitochondria] + dGDP [cytosol] | several | - | SLC25A19 | -
MAR01104 | leukotriene B4 [cytosol] <=> leukotriene B4 [peroxisome] | several | - | - | -
MAR01286 | leukotriene E4 [cytosol] => leukotriene E4 [peroxisome] | several | - | - | -
MAR09179 | D-ornithine [cytosol] <=> D-ornithine [peroxisome] | several | - | - | -
MAR11843: Transport of Ornithine, Peroxisomal | D-ornithine [peroxisome] + H+ [cytosol] <=> D-ornithine [cytosol] + H+ [peroxisome] | several | - | - | 12807890
MAR01089 | leukotriene E4 [cytosol] <=> leukotriene E4 [nucleus] | several | - | - | -
MAR01094 | leukotriene A4 [cytosol] <=> leukotriene A4 [nucleus] | several | - | - | -
MAR05424 | N-acetylneuraminate [cytosol] <=> N-acetylneuraminate [nucleus] | several | - | - | -
MAR08828 | PI pool [cytosol] <=> PI pool [nucleus] | several | - | - | -
MAR08894 | GMP [cytosol] <=> GMP [nucleus] | several | - | - | -
MAR07196 | H+ [cytosol] + N-acetylneuraminate [cytosol] <=> H+ [lysosome] + N-acetylneuraminate [lysosome] | several | - | SLC17A5 | -
MAR07727 | GMP [cytosol] <=> GMP [lysosome] | several | - | - | -
MAR06577 | PI pool [cytosol] <=> PI pool [Golgi apparatus] | several | - | - | -
MAR07331 | GMP [cytosol] <=> GMP [Golgi apparatus] | several | - | - | -
MAR07733 | GDP-L-fucose [cytosol] + GMP [Golgi apparatus] <=> GDP-L-fucose [Golgi apparatus] + GMP [cytosol] | several | - | SLC35C1 | -
MAR01316: Transport of Thromboxane B2 | thromboxane B2 [cytosol] <=> thromboxane B2 [endoplasmic reticulum] | several | - | - | -
MAR01672 | 7alpha-hydroxycholest-4-en-3-one [cytosol] <=> 7alpha-hydroxycholest-4-en-3-one [endoplasmic reticulum] | several | - | - | 12543708
MAR02297: Active Transport | 7alpha-hydroxycholest-4-en-3-one [endoplasmic reticulum] + ATP [endoplasmic reticulum] + H2O [endoplasmic reticulum] => 7alpha-hydroxycholest-4-en-3-one [cytosol] + ADP [endoplasmic reticulum] + H+ [endoplasmic reticulum] + Pi [endoplasmic reticulum] | several | - | - | 12543708
MAR11383: Transport of 7Alpha-Hydroxycholest-4-En-3-One, Active Transport | 7alpha-hydroxycholest-4-en-3-one [cytosol] + ATP [cytosol] + H2O [cytosol] => ADP [cytosol] + H+ [cytosol] + Pi [cytosol] + 7alpha-hydroxycholest-4-en-3-one [extracellular] | several | - | ABCB11 or ABCC3 or ABCC11 | 19498215
MAR11384: Transport of 7Alpha-Hydroxycholest-4-En-3-One, Sodium Symport | 7alpha-hydroxycholest-4-en-3-one [cytosol] + Na+ [cytosol] <=> Na+ [extracellular] + 7alpha-hydroxycholest-4-en-3-one [extracellular] | several | - | SLC10A1 | 19498215
MAR05203 | apoB100 [cytosol] => apoB100 [endoplasmic reticulum] | several | - | - | 12006608
MAR05207 | apoC1 [cytosol] => apoC1 [endoplasmic reticulum] | several | - | - | 12006608
MAR05209 | apoC2 [cytosol] => apoC2 [endoplasmic reticulum] | several | - | - | 12006608
MAR05210 | apoC3 [cytosol] => apoC3 [endoplasmic reticulum] | several | - | - | 12006608
MAR05211 | apoE [cytosol] => apoE [endoplasmic reticulum] | several | - | - | 12006608
MAR08553 | LTD4 [cytosol] <=> LTD4 [endoplasmic reticulum] | several | - | - | -
MAR08914 | leukotriene A4 [cytosol] <=> leukotriene A4 [endoplasmic reticulum] | several | - | - | -
MAR08915 | leukotriene B4 [cytosol] <=> leukotriene B4 [endoplasmic reticulum] | several | - | - | -
MAR09177 | etiocholanolone [cytosol] <=> etiocholanolone [endoplasmic reticulum] | several | - | - | -
MAR11853: Transport of 3Alpha-Hydroxy-5Beta-Androstan-17-One, Endoplasmatic Reticulum | ATP [cytosol] + etiocholanolone [endoplasmic reticulum] + H2O [cytosol] => ADP [cytosol] + etiocholanolone [cytosol] + H+ [cytosol] + Pi [cytosol] | several | - | - | 15290871
MAR11759: Transport of 3Alpha-Hydroxy-5Beta-Androstan-17-One, Extracellular | ATP [cytosol] + etiocholanolone [cytosol] + H2O [cytosol] => ADP [cytosol] + etiocholanolone [extracellular] + H+ [cytosol] + Pi [cytosol] | several | - | ABCB1 | 15290871
MAR01442: Histamine Secretion via Secretory Vesicle (ATP Driven) | ATP [cytosol] + H2O [cytosol] + histamine [cytosol] => ADP [cytosol] + H+ [cytosol] + histamine [extracellular] + Pi [cytosol] | several | 2.7.1.1 | SLC18A1 or SLC18A2 | 12827358, 15383652
MAR01647: Transport of Pristanoyl Coenzyme A, Peroxisomal | Pristanoyl Coenzyme A [peroxisome] <=> Pristanoyl Coenzyme A [cytosol] | several | - | - | -
MAR06775: Transport of Pristanoylcoa from Cytosol to Peroxisomes. | ATP [cytosol] + H2O [cytosol] + Pristanoyl Coenzyme A [cytosol] => ADP [cytosol] + H+ [cytosol] + Pi [cytosol] + Pristanoyl Coenzyme A [peroxisome] | several | - | ABCD3 | 11356164
MAR01657: Phosphatidylserine Scramblase | PS-LD pool [cytosol] <=> PS-LD pool [Golgi apparatus] | several | - | - | 10856717
MAR01661: Phosphatidylserine Flippase | ATP [cytosol] + H2O [cytosol] + PS-LD pool [extracellular] => ADP [cytosol] + H+ [cytosol] + Pi [cytosol] + PS-LD pool [cytosol] | several | - | ATP8A1 or ATP10A | 10198212, 10856717, 11353404
MAR01664: Phosphatidylserine Flippase | ATP [cytosol] + H2O [cytosol] + PS-LD pool [cytosol] => ADP [cytosol] + H+ [cytosol] + Pi [cytosol] + PS-LD pool [mitochondria] | several | - | ATP8A1 or ATP10A | 10198212, 10856717, 11353404
MAR01669: Transport of Phosphatidylserine | PS-LD pool [extracellular] <=> PS-LD pool [cytosol] | several | 2.7.8.8 | - | -
MAR09901: Phosphatidylserine Transport by ABCa1 | ATP [cytosol] + H2O [cytosol] + PS-LD pool [cytosol] => ADP [cytosol] + H+ [cytosol] + Pi [cytosol] + PS-LD pool [extracellular] | several | - | ABCA1 | -
MAR01827: Cholesterol Ester Transporter | cholesterol-ester pool [extracellular] <=> cholesterol-ester pool [cytosol] | several | - | - | 12840657
MAR07742: Transport of Cholesterol Ester | cholesterol-ester pool [cytosol] => cholesterol-ester pool [extracellular] | several | - | - | -
MAR06873: Release of B12 by SIMPle Diffusion | cobamide-coenzyme [cytosol] => cobamide-coenzyme [extracellular] | several | - | - | -
MAR06884: Transport of Adenosylcobalamin into the Intestine | cobamide-coenzyme [extracellular] => cobamide-coenzyme [cytosol] | several | - | CUBN and CBLIF and AMN | 19832808
MAR06913: Transport of Glycylproline by the Apical Pept1 Amino Acid Transporters | H+ [extracellular] + Glycylproline [extracellular] => H+ [cytosol] + Glycylproline [cytosol] | several | - | SLC15A1 | 7858848, 14965252, 14977407, 10330047
MAR10486: Transport of Glycylproline | Glycylproline [cytosol] <=> Glycylproline [extracellular] | several | - | - | 24870542
MAR07150: Transport of Leucylleucine by the Apical Pept1 Amino Acid Transporters | H+ [extracellular] + Leucylleucine [extracellular] => H+ [cytosol] + Leucylleucine [cytosol] | several | - | SLC15A1 | 7858848, 14965252, 14977407, 10330047
MAR10485: Transport of Leucylleucine, Reversible | Leucylleucine [cytosol] <=> Leucylleucine [extracellular] | several | - | - | 24870542
MAR07192: Transport of Prolylglycine by the Apical Pept1 Amino Acid Transporters | H+ [extracellular] + L-Prolinylglycine [extracellular] => H+ [cytosol] + L-Prolinylglycine [cytosol] | several | - | SLC15A1 | 7858848, 14965252, 14977407, 10330047
MAR10487: Transport of Prolylglycine | L-Prolinylglycine [cytosol] <=> L-Prolinylglycine [extracellular] | several | - | - | 24870542
MAR07750: Tanslocation of 1-Alpha, 25-Dihydroxyvitamin D3 to Nucleus | calcitriol [cytosol] => calcitriol [nucleus] | several | - | - | 16374421
MAR09903: Vitamin Transport by ABCa4 | ATP [cytosol] + H2O [cytosol] + retinal [extracellular] => ADP [cytosol] + H+ [cytosol] + Pi [cytosol] + retinal [cytosol] | several | - | ABCA4 | -
MAR10483: Transport of Retinal | retinal [cytosol] <=> retinal [extracellular] | several | - | - | 24870542
MAR09913: Transport of O-Propanoylcarnitine | Na+ [cytosol] + O-propanoylcarnitine [cytosol] => Na+ [extracellular] + O-propanoylcarnitine [extracellular] | several | - | SLC22A5 | -
MAR10367: Transport of O-Propanoylcarnitine, Sodium Symport | O-propanoylcarnitine [cytosol] <=> O-propanoylcarnitine [extracellular] | several | - | - | -
MAR11275: Transport of O-Propanoylcarnitine | O-propanoylcarnitine [extracellular] <=> O-propanoylcarnitine [cytosol] | several | - | - | -
MAR09914: Transport of 6Z,9Z-Octadecadienoylcarnitine | (6Z,9Z)-octadecadienoylcarnitine [cytosol] + Na+ [cytosol] => Na+ [extracellular] + (6Z,9Z)-octadecadienoylcarnitine [extracellular] | several | - | SLC22A5 | -
MAR11272: Transport of 6Z,9Z-Octadecadienoylcarnitine | (6Z,9Z)-octadecadienoylcarnitine [extracellular] <=> (6Z,9Z)-octadecadienoylcarnitine [cytosol] | several | - | - | -
MAR09915: Transport of L-Oleoylcarnitine | Na+ [cytosol] + octadecenoylcarnitine(5) [cytosol] => Na+ [extracellular] + octadecenoylcarnitine(5) [extracellular] | several | - | SLC22A5 | -
MAR11274: Transport of L-Oleoylcarnitine | octadecenoylcarnitine(5) [extracellular] <=> octadecenoylcarnitine(5) [cytosol] | several | - | - | -
MAR09916: Transport of O-Octadecanoyl-R-Carnitine | Na+ [cytosol] + stearoylcarnitine [cytosol] => Na+ [extracellular] + stearoylcarnitine [extracellular] | several | - | SLC22A5 | -
MAR11277: Transport of O-Octadecanoyl-R-Carnitine | stearoylcarnitine [extracellular] <=> stearoylcarnitine [cytosol] | several | - | - | -
MAR09918: Transport of Palmitoleoyl-Carnitine | Na+ [cytosol] + palmitoleoyl-carnitine [cytosol] => Na+ [extracellular] + palmitoleoyl-carnitine [extracellular] | several | - | SLC22A5 | -
MAR11270: Transport of Palmitoleoyl-Carnitine | palmitoleoyl-carnitine [extracellular] <=> palmitoleoyl-carnitine [cytosol] | several | - | - | -
MAR09957: Transport of Elaidic Carnitine, Sodium Symport | (9E)-octadecenoylcarnitine [cytosol] + Na+ [cytosol] <=> Na+ [extracellular] + (9E)-octadecenoylcarnitine [extracellular] | several | 3.1.1.4 | - | -
MAR10178: Transport of Elaidic Carnitine by Diffusion | (9E)-octadecenoylcarnitine [cytosol] <=> (9E)-octadecenoylcarnitine [extracellular] | several | - | - | -
MAR11269: Transport of Elaidic Carnitine | (9E)-octadecenoylcarnitine [extracellular] <=> (9E)-octadecenoylcarnitine [cytosol] | several | - | - | -
MAR09961: Transport of Tetradecanoyl Carnitine, Sodium Symport | Na+ [cytosol] + tetradecenoylcarnitine(5) [cytosol] <=> Na+ [extracellular] + tetradecenoylcarnitine(5) [extracellular] | several | 3.1.1.4 | - | -
MAR11280: Transport of Tetradecanoyl Carnitine | tetradecenoylcarnitine(5) [extracellular] <=> tetradecenoylcarnitine(5) [cytosol] | several | - | - | -
MAR09962: Transport of 12-Hydroperoxyeicosa-5, 8, 10, 14-Tetraenoate, by FATP | 12(S)-HPETE [cytosol] + ATP [cytosol] + H2O [cytosol] => 12(S)-HPETE [extracellular] + ADP [cytosol] + H+ [cytosol] + Pi [cytosol] | several | 3.1.1.4 | - | 9831619, 5555776, 23104810
MAR11569: Transport of 12-Hydroperoxyeicosa-5, 8, 10, 14-Tetraenoate, by Diffusion | 12(S)-HPETE [extracellular] => 12(S)-HPETE [cytosol] | several | - | - | 17494091, 17164132, 8593700
MAR09963: Transport of 15(S)-HPETE, Active Transport | 15(S)-HPETE [cytosol] + ATP [cytosol] + H2O [cytosol] => ADP [cytosol] + H+ [cytosol] + Pi [cytosol] + 15(S)-HPETE [extracellular] | several | 3.1.1.4 | - | 23104810
MAR11570: Transport of 15(S)-HPETE, Diffusion | 15(S)-HPETE [extracellular] => 15(S)-HPETE [cytosol] | several | - | - | 17494091, 17164132, 8593700
MAR09985: Transport of 5-Amino-4-Oxopentanoate, Proton Symport | 5-aminolevulinate [cytosol] + 2 H+ [cytosol] <=> 2 H+ [extracellular] + 5-aminolevulinate [extracellular] | several | 3.1.1.4 | - | 11752223
MAR11307: 5-Aminolevulinate Transport in via Proton Symport | H+ [extracellular] + 5-aminolevulinate [extracellular] => 5-aminolevulinate [cytosol] + H+ [cytosol] | several | - | - | 21749716
MAR10146: Transport of 11, 12-EET, FATP | 11,12-EET [cytosol] + ATP [cytosol] + H2O [cytosol] => ADP [cytosol] + H+ [cytosol] + Pi [cytosol] + 11,12-EET [extracellular] | several | - | - | 23104810
MAR11574: Transport of 11, 12-EET, Diffusion | 11,12-EET [extracellular] => 11,12-EET [cytosol] | several | - | - | 17494091, 17164132, 8593700
MAR10147: Transport of 14, 15-EET, Active Transport | 14,15-EET [cytosol] + ATP [cytosol] + H2O [cytosol] => ADP [cytosol] + H+ [cytosol] + Pi [cytosol] + 14,15-EET [extracellular] | several | - | - | 9831619, 5555776, 23104810
MAR11575: Transport of 14, 15-EET, Diffusion | 14,15-EET [extracellular] => 14,15-EET [cytosol] | several | - | - | 17494091, 17164132, 8593700
MAR10154: Transport of 12S-HHT, FATP | 12(S)-HHT [cytosol] + ATP [cytosol] + H2O [cytosol] => ADP [cytosol] + H+ [cytosol] + Pi [cytosol] + 12(S)-HHT [extracellular] | several | - | - | 24653705, 9831619, 5555776, 23104810
MAR11576: Transport of 12S-HHT by Diffusion | 12(S)-HHT [extracellular] => 12(S)-HHT [cytosol] | several | - | - | 17494091, 17164132, 8593700
MAR10165: Transport of 15-Hydroxy- (8Z, 11Z, 13E)-Eicosatrienoate, Active Transport | 15(S)-HETrE [cytosol] + ATP [cytosol] + H2O [cytosol] => ADP [cytosol] + H+ [cytosol] + Pi [cytosol] + 15(S)-HETrE [extracellular] | several | - | - | 24653705, 9831619, 5555776, 23104810
MAR11578: Transport of 15-Hydroxy- (8Z, 11Z, 13E)-Eicosatrienoate, Active | ATP [cytosol] + H2O [cytosol] + 15(S)-HETrE [extracellular] => 15(S)-HETrE [cytosol] + ADP [cytosol] + H+ [cytosol] + Pi [cytosol] | several | - | SLC27A5 or SLC27A6 or SLC27A1 or SLC27A2 or SLC27A3 or SLC27A4 | 16868315, 17901542, 16357361, 17495600
MAR10171: Transport of 15(S)-HEPE, Active Transport | 15(S)-HEPE [cytosol] + ATP [cytosol] + H2O [cytosol] => ADP [cytosol] + H+ [cytosol] + Pi [cytosol] + 15(S)-HEPE [extracellular] | several | - | - | 24653705, 9831619, 5555776, 23104810
MAR11579: Transport of 15(S)-HEPE, Diffusion | 15(S)-HEPE [extracellular] => 15(S)-HEPE [cytosol] | several | - | - | 17494091, 17164132, 8593700
MAR10173: Transport of 14, 15-DIHETE, Active Transport | 14,15-DiHETE [cytosol] + ATP [cytosol] + H2O [cytosol] => ADP [cytosol] + H+ [cytosol] + Pi [cytosol] + 14,15-DiHETE [extracellular] | several | - | - | 24653705, 9831619, 5555776, 23104810
MAR11580: Transport of 14, 15-DIHETE, Diffusion | 14,15-DiHETE [extracellular] => 14,15-DiHETE [cytosol] | several | - | - | 17494091, 17164132, 8593700
MAR10407: Transport of Thromboxane B2 | ATP [cytosol] + H2O [cytosol] + thromboxane B2 [cytosol] => ADP [cytosol] + H+ [cytosol] + Pi [cytosol] + thromboxane B2 [extracellular] | several | - | - | 15070098
MAR10466: Secretion of P-Cresol Sulfate | P-Cresol Sulfate [cytosol] => P-Cresol Sulfate [extracellular] | several | - | - | 21343587
MAR10467: Uptake of P-Cresol Sulfate | P-Cresol Sulfate [extracellular] => P-Cresol Sulfate [cytosol] | several | - | - | 21343587
MAR10468: 3-Hydroxycinnamic Acid Uptake | 3-Hydroxycinnamic Acid [extracellular] => 3-Hydroxycinnamic Acid [cytosol] | several | - | - | 12904817
MAR10469: 3-Hydroxycinanmic Acid Secretion | 3-Hydroxycinnamic Acid [cytosol] => 3-Hydroxycinnamic Acid [extracellular] | several | - | - | 12904817
MAR10470: 3-Hydroxyphenylpropionic Acid Uptake | 3-Hydroxyphenylpropionic Acid (3-Hppa) [extracellular] => 3-Hydroxyphenylpropionic Acid (3-Hppa) [cytosol] | several | - | - | 12904817, 12663291
MAR10471: 3-Hydroxyphenylpropionic Acid Secretion | 3-Hydroxyphenylpropionic Acid (3-Hppa) [cytosol] => 3-Hydroxyphenylpropionic Acid (3-Hppa) [extracellular] | several | - | - | 12904817, 12663291
MAR10479: Transport of L-Normetanephrine | normetanephrine [extracellular] <=> normetanephrine [cytosol] | several | - | - | 24870542
MAR11314: L-Normetanephrine Seceretion via Secretory Vesicle (ATP Driven) | 2 ATP [cytosol] + 2 H2O [cytosol] + 3 normetanephrine [cytosol] => 2 ADP [cytosol] + 2 H+ [cytosol] + 2 Pi [cytosol] + 3 normetanephrine [extracellular] | several | - | - | 21749716
MAR11308: N-Acetylneuraminate Proton Symport | H+ [extracellular] + N-acetylneuraminate [extracellular] => H+ [cytosol] + N-acetylneuraminate [cytosol] | several | 3.1.4.12 | - | 21749716
MAR11323: N-Acetylneuraminate Export | N-acetylneuraminate [cytosol] => N-acetylneuraminate [extracellular] | several | - | - | 25901891
MAR11583: Transport of 1-Phosphatidyl-1D-Myo-Inositol | PI pool [cytosol] => PI pool [extracellular] | several | - | - | 8145081
MAR11649: Transport of 1-Phosphatidyl-1D-Myo-Inositol, Vescicular | PI pool [extracellular] => PI pool [cytosol] | several | 3.6.3.44, 3.6.3.1 | - | 10856719
MAR11584: Transport of 1-Palmitoylglycerophosphoinositol | 1-Palmitoylglycerophosphoinositol [cytosol] => 1-Palmitoylglycerophosphoinositol [extracellular] | several | - | - | 8145081
MAR11651: Transport of 1-Palmitoylglycerophosphoinositol, Vescicular | 1-Palmitoylglycerophosphoinositol [extracellular] => 1-Palmitoylglycerophosphoinositol [cytosol] | several | - | - | 10856719
MAR11585: Transport of 1-Arachidonoylglycerophosphoinositol | 1-Arachidonoylglycerophosphoinositol [cytosol] => 1-Arachidonoylglycerophosphoinositol [extracellular] | several | - | - | 8145081
MAR11650: Transport of 1-Arachidonoylglycerophosphoinositol, Vescicular | 1-Arachidonoylglycerophosphoinositol [extracellular] => 1-Arachidonoylglycerophosphoinositol [cytosol] | several | - | - | 10856719
MAR11586: Transport of 1-Stearoylglycerophosphoinositol | 1-Stearoylglycerophosphoinositol [cytosol] => 1-Stearoylglycerophosphoinositol [extracellular] | several | - | - | 8145081
MAR11652: Transport of 1-Stearoylglycerophosphoinositol, Vescicular | 1-Stearoylglycerophosphoinositol [extracellular] => 1-Stearoylglycerophosphoinositol [cytosol] | several | - | - | 10856719
MAR11587: Transport of 1-Docosahexenoylglycerophosphocholine (Delta 4, 7, 10, 13, 16, 19), Sn1-Lpc (22:6) | ATP [cytosol] + H2O [cytosol] + 1-Docosahexenoylglycerophosphocholine (Delta 4, 7, 10, 13, 16, 19), Sn1-Lpc (22:6) [cytosol] => ADP [cytosol] + H+ [cytosol] + Pi [cytosol] + 1-Docosahexenoylglycerophosphocholine (Delta 4, 7, 10, 13, 16, 19), Sn1-Lpc (22:6) [extracellular] | several | 3.6.3.44, 3.6.3.1 | ABCB4 or ATP8B1 or ATP8B2 or ABCA1 or ATP10A | 9070263, 11355874, 25947375
MAR11674: Transport of 1-Docosahexenoylglycerophosphocholine (Delta 4, 7, 10, 13, 16, 19), Sn1-Lpc (22:6), Vescicular | 1-Docosahexenoylglycerophosphocholine (Delta 4, 7, 10, 13, 16, 19), Sn1-Lpc (22:6) [extracellular] => 1-Docosahexenoylglycerophosphocholine (Delta 4, 7, 10, 13, 16, 19), Sn1-Lpc (22:6) [cytosol] | several | 3.6.3.44, 3.6.3.1 | - | 10856719
MAR11588: Transport of 2-Linoleoylglycerophosphocholine | ATP [cytosol] + H2O [cytosol] + 2-Linoleoylglycerophosphocholine [cytosol] => ADP [cytosol] + H+ [cytosol] + Pi [cytosol] + 2-Linoleoylglycerophosphocholine [extracellular] | several | 3.6.3.44, 3.6.3.1 | ABCB4 or ATP8B1 or ATP8B2 or ABCA1 or ATP10A | 9070263, 11355874, 25947375
MAR11653: Transport of 2-Linoleoylglycerophosphocholine, Vescicular | 2-Linoleoylglycerophosphocholine [extracellular] => 2-Linoleoylglycerophosphocholine [cytosol] | several | - | - | 10856719
MAR11589: Transport of 2-Oleoylglycerophosphocholine | ATP [cytosol] + H2O [cytosol] + 2-Oleoylglycerophosphocholine [cytosol] => ADP [cytosol] + H+ [cytosol] + Pi [cytosol] + 2-Oleoylglycerophosphocholine [extracellular] | several | 3.6.3.44, 3.6.3.1 | ABCB4 or ATP8B1 or ATP8B2 or ABCA1 or ATP10A | 9070263, 11355874, 25947375
MAR11654: Transport of 2-Oleoylglycerophosphocholine, Vescicular | 2-Oleoylglycerophosphocholine [extracellular] => 2-Oleoylglycerophosphocholine [cytosol] | several | - | - | 10856719
MAR11590: Transport of 2-Stearoylglycerophosphocholine | ATP [cytosol] + H2O [cytosol] + 2-Stearoylglycerophosphocholine [cytosol] => ADP [cytosol] + H+ [cytosol] + Pi [cytosol] + 2-Stearoylglycerophosphocholine [extracellular] | several | 3.6.3.44, 3.6.3.1 | ABCB4 or ATP8B1 or ATP8B2 or ABCA1 or ATP10A | 9070263, 11355874, 25947375
MAR11655: Transport of 2-Stearoylglycerophosphocholine, Vescicular | 2-Stearoylglycerophosphocholine [extracellular] => 2-Stearoylglycerophosphocholine [cytosol] | several | - | - | 10856719
MAR11591: Transport of 1-Arachidonoyl-Glycero-3-Phosphocholine | ATP [cytosol] + H2O [cytosol] + 1-Arachidonoyl-Glycero-3-Phosphocholine [cytosol] => ADP [cytosol] + H+ [cytosol] + Pi [cytosol] + 1-Arachidonoyl-Glycero-3-Phosphocholine [extracellular] | several | 3.6.3.44, 3.6.3.1 | ABCB4 or ATP8B1 or ATP8B2 or ABCA1 or ATP10A | 9070263, 11355874, 25947375
MAR11656: Transport of 1-Arachidonoyl-Glycero-3-Phosphocholine, Vescicular | 1-Arachidonoyl-Glycero-3-Phosphocholine [extracellular] => 1-Arachidonoyl-Glycero-3-Phosphocholine [cytosol] | several | - | - | 10856719
MAR11592: Transport of 1-Docosahexaenoylglycerophosphocholine | ATP [cytosol] + H2O [cytosol] + 1-Docosahexaenoylglycerophosphocholine [cytosol] => ADP [cytosol] + H+ [cytosol] + Pi [cytosol] + 1-Docosahexaenoylglycerophosphocholine [extracellular] | several | 3.6.3.44, 3.6.3.1 | ABCB4 or ATP8B1 or ATP8B2 or ABCA1 or ATP10A | 9070263, 11355874, 25947375
MAR11657: Transport of 1-Docosahexaenoylglycerophosphocholine, Vescicular | 1-Docosahexaenoylglycerophosphocholine [extracellular] => 1-Docosahexaenoylglycerophosphocholine [cytosol] | several | - | - | 10856719
MAR11593: Transport of 1-Eicosadienoylglycerophosphocholine (Delta 11, 14) | ATP [cytosol] + H2O [cytosol] + 1-Eicosadienoylglycerophosphocholine (Delta 11,14) [cytosol] => ADP [cytosol] + H+ [cytosol] + Pi [cytosol] + 1-Eicosadienoylglycerophosphocholine (Delta 11,14) [extracellular] | several | 3.6.3.44, 3.6.3.1 | ABCB4 or ATP8B1 or ATP8B2 or ABCA1 or ATP10A | 9070263, 11355874, 25947375
MAR11658: Transport of 1-Eicosadienoylglycerophosphocholine (Delta 11, 14), Vescicular | 1-Eicosadienoylglycerophosphocholine (Delta 11,14) [extracellular] => 1-Eicosadienoylglycerophosphocholine (Delta 11,14) [cytosol] | several | - | - | 10856719
MAR11594: Transport of 1-Eicosatrienoylglycerophosphocholine (Delta 11, 14, 17) | ATP [cytosol] + H2O [cytosol] + 1-Eicosatrienoylglycerophosphocholine (Delta 11, 14, 17) [cytosol] => ADP [cytosol] + H+ [cytosol] + Pi [cytosol] + 1-Eicosatrienoylglycerophosphocholine (Delta 11, 14, 17) [extracellular] | several | 3.6.3.44, 3.6.3.1 | ABCB4 or ATP8B1 or ATP8B2 or ABCA1 or ATP10A | 9070263, 11355874, 25947375
MAR11659: Transport of 1-Eicosatrienoylglycerophosphocholine (Delta 11, 14, 17), Vescicular | 1-Eicosatrienoylglycerophosphocholine (Delta 11, 14, 17) [extracellular] => 1-Eicosatrienoylglycerophosphocholine (Delta 11, 14, 17) [cytosol] | several | - | - | 10856719
MAR11595: Transport of 1-Heptadecanoylglycerophosphocholine | ATP [cytosol] + H2O [cytosol] + 1-Heptadecanoylglycerophosphocholine [cytosol] => ADP [cytosol] + H+ [cytosol] + Pi [cytosol] + 1-Heptadecanoylglycerophosphocholine [extracellular] | several | 3.6.3.44, 3.6.3.1 | ABCB4 or ATP8B1 or ATP8B2 or ABCA1 or ATP10A | 9070263, 11355874, 25947375
MAR11660: Transport of 1-Heptadecanoylglycerophosphocholine, Vescicular | 1-Heptadecanoylglycerophosphocholine [extracellular] => 1-Heptadecanoylglycerophosphocholine [cytosol] | several | - | - | 10856719
MAR11596: Transport of 1-Linoleoylglycerophosphocholine (Delta 9, 12) | ATP [cytosol] + H2O [cytosol] + 1-Linoleoylglycerophosphocholine (Delta 9,12) [cytosol] => ADP [cytosol] + H+ [cytosol] + Pi [cytosol] + 1-Linoleoylglycerophosphocholine (Delta 9,12) [extracellular] | several | 3.6.3.44, 3.6.3.1 | ABCB4 or ATP8B1 or ATP8B2 or ABCA1 or ATP10A | 9070263, 11355874, 25947375
MAR11661: Transport of 1-Linoleoylglycerophosphocholine (Delta 9, 12), Vescicular | 1-Linoleoylglycerophosphocholine (Delta 9,12) [extracellular] => 1-Linoleoylglycerophosphocholine (Delta 9,12) [cytosol] | several | 3.6.3.44, 3.6.3.1 | - | 10856719
MAR11597: Transport of 1-Myristoylglycerophosphocholine | ATP [cytosol] + H2O [cytosol] + 1-Myristoylglycerophosphocholine [cytosol] => ADP [cytosol] + H+ [cytosol] + Pi [cytosol] + 1-Myristoylglycerophosphocholine [extracellular] | several | 3.6.3.44, 3.6.3.1 | ABCB4 or ATP8B1 or ATP8B2 or ABCA1 or ATP10A | 9070263, 11355874, 25947375
MAR11662: Transport of 1-Myristoylglycerophosphocholine, Vescicular | 1-Myristoylglycerophosphocholine [extracellular] => 1-Myristoylglycerophosphocholine [cytosol] | several | - | - | 10856719
MAR11598: Transport of 1-Pentadecanoylglycerophosphocholine, Sn1-Lpc (15:0) | ATP [cytosol] + H2O [cytosol] + 1-Pentadecanoylglycerophosphocholine, Sn1-Lpc (15:0) [cytosol] => ADP [cytosol] + H+ [cytosol] + Pi [cytosol] + 1-Pentadecanoylglycerophosphocholine, Sn1-Lpc (15:0) [extracellular] | several | 3.6.3.44, 3.6.3.1 | ABCB4 or ATP8B1 or ATP8B2 or ABCA1 or ATP10A | 9070263, 11355874, 25947375
MAR11663: Transport of 1-Pentadecanoylglycerophosphocholine, Sn1-Lpc (15:0), Vescicular | 1-Pentadecanoylglycerophosphocholine, Sn1-Lpc (15:0) [extracellular] => 1-Pentadecanoylglycerophosphocholine, Sn1-Lpc (15:0) [cytosol] | several | - | - | 10856719